Citrate cycle (TCA cycle) in Flavonifractor plautii
Subsystem of 292800.0 (lanl/friendlyNets), a genome-scale metabolic model of Flavonifractor plautii. It holds 5 reactions and 6 genes.
The model file names no subsystems; reactions are grouped by the subsystem or pathway that their identifiers have in BiGG, VMH, KEGG or MetaCyc, so a group may be only a fragment of its pathway.

1. Pyruvate:carbon-dioxide ligase (ADP-forming) (rxn00250_c0), EC 6.4.1.1
   ATP + Pyruvate + H2CO3 => Oxaloacetate + ADP + Phosphate + H+  (cytosol)
   Genes: UQT48359.1

2. acetyl-CoA:oxaloacetate C-acetyltransferase (thioester-hydrolysing) (rxn00256_c0), EC 2.3.3.1, 2.3.3.16, 2.3.3.3
   H2O + Acetyl-CoA + Oxaloacetate => CoA + H+ + Citrate  (cytosol)
   Genes: UQT50644.1

3. citrate hydro-lyase (cis-aconitate-forming) (rxn00974_c0), EC 4.2.1.3, 4.2.1.4
   Citrate <=> H2O + cis-Aconitate  (cytosol)
   Genes: UQT47276.1 or UQT47273.1 or UQT47274.1

4. isocitrate hydro-lyase (cis-aconitate-forming) (rxn01388_c0), EC 4.2.1.3
   Isocitrate <=> cis-Aconitate + H2O  (cytosol)
   Genes: UQT47276.1 or UQT47273.1 or UQT47274.1

5. (S)-malate hydro-lyase (fumarate-forming) (rxn00799_c0), EC 4.2.1.2
   L-Malate <=> H2O + Fumarate  (cytosol)
   Genes: UQT49278.1

Genes: UQT48359.1, UQT49278.1, UQT47276.1, UQT47273.1, UQT47274.1, UQT50644.1